KBase model GCF_000009745.1: Oxidative Phosphorylation
Organism: Vibrio vulnificus YJ016
13 reactions and 29 genes.
The model file names no subsystems; reactions are grouped by the subsystem or pathway that their identifiers have in BiGG, VMH, KEGG or MetaCyc, so a group may be only a fragment of its pathway.

1. hydrogenase (ubiquinone-8: 2 protons), EC 1.18.99.1
   2 H+ [cytosol] + H2 [cytosol] + Ubiquinone-8 [cytosol] => 2 H+ [extracellular space] + Ubiquinol-8 [cytosol]
   Genes: BJE04_RS10905

2. succinate dehyrdogenase
   FADH2 + Ubiquinone-8 => FAD + H+ + Ubiquinol-8  (cytosol)
   Genes: (BJE04_RS05220 and BJE04_RS14975 and BJE04_RS05225 and BJE04_RS14970) or BJE04_RS05210 or BJE04_RS05215

3. quinone reductase, EC 1.6.5.2, 1.6.5.3
   NADH + H+ + 2-Demethylmenaquinone 8 => NAD + 2-Demethylmenaquinol 8  (cytosol)
   Genes: BJE04_RS05190 and BJE04_RS11305

4. NAD(P) transhydrogenase, EC 1.6.1.1
   NADH [cytosol] + NADP [cytosol] + 2 H+ [extracellular space] <=> NAD [cytosol] + NADPH [cytosol] + 2 H+ [cytosol]
   Genes: (BJE04_RS19565 and BJE04_RS19560) or BJE04_RS00900

5. lactate oxidation, EC 1.1.2.3
   L-Lactate + Ubiquinone-8 => Pyruvate + Ubiquinol-8  (cytosol)
   Genes: BJE04_RS17115

6. Trimethylamine N-oxide reductase (demethylmenaquinol 8)
   H+ [cytosol] + (CH3)3NO [cytosol] + 2-Demethylmenaquinol 8 [extracellular space] <=> H2O [cytosol] + (CH3)3N [cytosol] + 2-Demethylmenaquinone 8 [extracellular space]
   Genes: BJE04_RS06875 or BJE04_RS06880

7. Trimethylamine N-oxide reductase (menaquinol 8)
   H+ [cytosol] + (CH3)3NO [cytosol] + Menaquinol 8 [extracellular space] <=> H2O [cytosol] + (CH3)3N [cytosol] + Menaquinone 8 [extracellular space]
   Genes: BJE04_RS06875 or BJE04_RS06880

8. Nitrate reductase (Ubiquinol-8), EC 1.7.99.4
   2 H+ [cytosol] + Nitrate [cytosol] + Ubiquinol-8 [cytosol] => H2O [cytosol] + 2 H+ [extracellular space] + Nitrite [cytosol] + Ubiquinone-8 [cytosol]
   Genes: BJE04_RS20210 or BJE04_RS21240 or (BJE04_RS07740 and BJE04_RS07745 and BJE04_RS21250 and BJE04_RS21245)

9. Nitrate reductase (Menaquinol-8)
   2 H+ [cytosol] + Nitrate [cytosol] + Menaquinol 8 [cytosol] <=> H2O [cytosol] + 2 H+ [extracellular space] + Nitrite [cytosol] + Menaquinone 8 [cytosol]
   Genes: (BJE04_RS20170 and BJE04_RS20075) or BJE04_RS20210 or BJE04_RS21240

10. NADH dehydrogenase (menaquinone-8 & 0 protons), EC 1.6.5.3
   NADH + H+ + Menaquinone 8 => NAD + Menaquinol 8  (cytosol)
   Genes: BJE04_RS05190 and BJE04_RS11305

11. cytochrome oxidase bd (menaquinol-8: 2 protons)
   0.5 O2 [cytosol] + 2 H+ [cytosol] + Menaquinol 8 [cytosol] => H2O [cytosol] + 2 H+ [extracellular space] + Menaquinone 8 [cytosol]
   Genes: BJE04_RS03110 or BJE04_RS10905 or BJE04_RS03105 or BJE04_RS10900 or BJE04_RS05210

12. glycerol-3-phosphate dehydrogenase (menaquinone-8), EC 1.1.99.5
   Glycerol-3-phosphate + Menaquinone 8 => Glycerone-phosphate + Menaquinol 8  (cytosol)
   Genes: BJE04_RS12505 or (BJE04_RS18260 and BJE04_RS18255)

13. L-Lactate dehydrogenase (menaquinone), EC 1.1.2.3
   L-Lactate + Menaquinone 8 => Pyruvate + Menaquinol 8  (cytosol)
   Genes: BJE04_RS17115